Cardiolipin Biosynthesis CL(18:0/18:0/14:0/22:5(7Z,10Z,13Z,16Z,19Z)) (SMP0212358)

Organism: Homo sapiens
Category: Metabolite Pathway / Metabolic

Description
Cardiolipin (CL) is an important component of the inner mitochondrial membrane where it constitutes about 20% of the total lipid composition. It is essential for the optimal function of numerous enzymes that are involved in mitochondrial energy metabolism (Wikipedia). Cardiolipin biosynthesis occurs mainly in the mitochondria, but there also exists an alternative synthesis route for CDP-diacylglycerol that takes place in the endoplasmic reticulum. This second route may supplement this pathway. All membrane-localized enzymes are coloured dark green in the image. First, dihydroxyacetone phosphate (or glycerone phosphate) from glycolysis is used by the cytosolic enzyme glycerol-3-phosphate dehydrogenase [NAD(+)] to synthesize sn-glycerol 3-phosphate. Second, the mitochondrial outer membrane enzyme glycerol-3-phosphate acyltransferase esterifies an acyl-group to the sn-1 position of sn-glycerol 3-phosphate to form 1-acyl-sn-glycerol 3-phosphate (lysophosphatidic acid or LPA). Third, the enzyme 1-acyl-sn-glycerol-3-phosphate acyltransferase converts LPA into phosphatidic acid (PA or 1,2-diacyl-sn-glycerol 3-phosphate) by esterifying an acyl-group to the sn-2 position of the glycerol backbone. PA is then transferred to the inner mitochondrial membrane to continue cardiolipin synthesis. Fourth, magnesium-dependent phosphatidate cytidylyltransferase catalyzes the conversion of PA into CDP-diacylglycerol. Fifth, CDP-diacylglycerol--glycerol-3-phosphate 3-phosphatidyltransferase synthesizes phosphatidylglycerophosphate (PGP). Sixth, phosphatidylglycerophosphatase and protein-tyrosine phosphatase dephosphorylates PGP to form phosphatidylglycerol (PG). Last, cardiolipin synthase catalyzes the synthesis of cardiolipin by transferring a phosphatidyl group from a second CDP-diacylglycerol to PG. It requires a divalent metal cation cofactor.

Reactions among these elements
1. Dihydroxyacetone phosphate + NADH => Glycerol 3-phosphate + NAD; enzyme: Glycerol-3-phosphate dehydrogenase [NAD(+)], cytoplasmic (GPD1)
2. Stearoyl-CoA + Glycerol 3-phosphate => Coenzyme A + LysoPA(18:0/0:0); enzyme: Glycerol-3-phosphate acyltransferase (GPAM), glycerol-3-phosphate acyltransferase
3. LysoPA(18:0/0:0) + Stearoyl-CoA => PA(18:0/18:0) + Coenzyme A; enzyme: 1-Acyl-sn-glycerol-3-phosphate acyltransferase epsilon (AGPAT5)
4. Cytidine triphosphate + PA(18:0/18:0) => Pyrophosphate + CDP-DG(18:0/18:0); enzyme: Phosphatidate cytidylyltransferase 2 (CDS2)
5. CDP-DG(18:0/18:0) + Glycerol 3-phosphate => PGP(18:0/18:0) + Cytidine monophosphate; enzyme: CDP-diacylglycerol--glycerol-3-phosphate 3-phosphatidyltransferase, mitochondrial (PGS1)

Proteins
Glycerol-3-phosphate dehydrogenase [NAD(+)], cytoplasmic (GPD1, P21695); 1-Acyl-sn-glycerol-3-phosphate acyltransferase epsilon (AGPAT5, Q9NUQ2); Phosphatidate cytidylyltransferase 2 (CDS2, O95674); CDP-diacylglycerol--glycerol-3-phosphate 3-phosphatidyltransferase, mitochondrial (PGS1, Q32NB8); Phosphatidylglycerophosphatase and protein-tyrosine phosphatase 1 (PTPMT1, Q8WUK0); Cardiolipin synthase (CRLS1, Q9UJA2); Glycerol-3-phosphate acyltransferase

Genes in the diagram
GPAM

Metabolites
CDP-DG(18:0/18:0); Coenzyme A; Cytidine monophosphate; Cytidine triphosphate; Dihydroxyacetone phosphate; Glycerol 3-phosphate; Heptadecanoyl-CoA; Hydrogen Ion; LysoPA(18:0/0:0); NAD; NADH; PA(18:0/18:0); PG(16:0/16:0); PGP(18:0/18:0); Phosphate; Pyrophosphate; Stearoyl-CoA; Water

References
PMID 16678169, PMID 21173190, PMID 22409430, PMID 16460752, PMID 24549054, PMID 7772607, PMID 14702039, PMID 17974005